A KEGG organism pathway
Organism: Actinacidiphila bryophytorum (Prokaryotes > Bacteria > Actinomycetota > Actinacidiphila) (part 7 of 9)
The steps and any description are KEGG's general ones. This genome's genes are matched to them by orthology.

[Further reactions]
2-Methylpropanoyl-CoA <=> 2-Methylprop-2-enoyl-CoA. 2-Methylpropanoyl-CoA + Acceptor <=> 2-Methylprop-2-enoyl-CoA + Reduced acceptor (R02661, EC 1.3.8.5, 1.3.8.7). Catalysed by acyl-CoA dehydrogenase: NYE86_10985; short-chain 2-methylacyl-CoA dehydrogenase: NYE86_06030.
2-Methylprop-2-enoyl-CoA <=> (S)-3-Hydroxyisobutyryl-CoA. 2-Methylprop-2-enoyl-CoA + H2O <=> (S)-3-Hydroxyisobutyryl-CoA (R04224, EC 4.2.1.17). Catalysed by enoyl-CoA hydratase: NYE86_27480; 3-hydroxyacyl-CoA dehydrogenase / enoyl-CoA hydratase / 3-hydroxybutyryl-CoA epimerase: NYE86_13785.
(S)-3-Hydroxyisobutyrate <=> (S)-Methylmalonate semialdehyde. (S)-3-Hydroxyisobutyrate + NAD+ <=> (S)-Methylmalonate semialdehyde + NADH + H+ (R05066, EC 1.1.1.31). Catalysed by 3-hydroxyisobutyrate dehydrogenase: NYE86_07665, NYE86_35070.
(S)-Methylmalonate semialdehyde <=> Propanoyl-CoA. (S)-Methylmalonate semialdehyde + CoA + NAD+ <=> Propanoyl-CoA + CO2 + NADH + H+ (R00935, EC 1.2.1.27). Catalysed by malonate-semialdehyde dehydrogenase (acetylating) / methylmalonate-semialdehyde dehydrogenase: NYE86_26515.
(S)-Methylmalonate semialdehyde <=> Methylmalonate. (S)-Methylmalonate semialdehyde + NAD+ + H2O <=> Methylmalonate + NADH + H+ (R03869, EC 1.2.1.3). Catalysed by aldehyde dehydrogenase (NAD+): NYE86_10905, NYE86_30540.
(S)-Methylmalonate semialdehyde <=> L-3-Aminoisobutanoate. L-3-Aminoisobutanoate + 2-Oxoglutarate <=> (S)-Methylmalonate semialdehyde + L-Glutamate (R04188, EC 2.6.1.22). Catalysed by 4-aminobutyrate aminotransferase / (S)-3-amino-2-methylpropionate transaminase / 5-aminovalerate transaminase: gabT.
Phenylpyruvate <=> 2-Hydroxyphenylacetate. Phenylpyruvate + Oxygen <=> 2-Hydroxyphenylacetate + CO2 (R01372, EC 1.13.11.27). Catalysed by 4-hydroxyphenylpyruvate dioxygenase: hppD.
Maleylpyruvate <=> 3-Fumarylpyruvate (R03868, EC 5.2.1.4). Catalysed by maleylpyruvate isomerase: NYE86_09915, NYE86_14360.
L-Phenylalanine <=> 2-Phenylacetamide. L-Phenylalanine + Oxygen <=> 2-Phenylacetamide + CO2 (R00698, EC 1.11.1.21). Catalysed by catalase-peroxidase: katG (NYE86_01250).
L-Tyrosine + 3,4-Dihydroxy-L-phenylalanine <=> Dopaquinone. 3,4-Dihydroxy-L-phenylalanine + L-Tyrosine + Oxygen <=> Dopaquinone + 3,4-Dihydroxy-L-phenylalanine + H2O (R02078, EC 1.14.18.1). Catalysed by tyrosinase: NYE86_23055, NYE86_35225.
3-(4-Hydroxyphenyl)pyruvate <=> (S)-4-Hydroxymandelate. 3-(4-Hydroxyphenyl)pyruvate + Oxygen <=> (S)-4-Hydroxymandelate + CO2 (R06632, EC 1.13.11.46). Catalysed by 4-hydroxymandelate synthase: hppD (NYE86_02870).
(S)-4-Hydroxymandelate <=> 4-Hydroxyphenylglyoxylate. (S)-4-Hydroxymandelate + Oxygen <=> 4-Hydroxyphenylglyoxylate + Hydrogen peroxide (R06633, EC 1.1.3.46). Catalysed by 4-hydroxymandelate oxidase: NYE86_02910.
4-Hydroxyphenylglyoxylate <=> L-4-Hydroxyphenylglycine. 4-Hydroxyphenylglyoxylate + L-Tyrosine <=> L-4-Hydroxyphenylglycine + 3-(4-Hydroxyphenyl)pyruvate (R06626, EC 2.6.1.103). Catalysed by (S)-3,5-dihydroxyphenylglycine transaminase: NYE86_02915.
Mandelonitrile <=> Prunasin. Prunasin + H2O <=> Mandelonitrile + D-Glucose (R02558, EC 3.2.1.21). Catalysed by beta-glucosidase: NYE86_02095, NYE86_07645, NYE86_12975, NYE86_22940, NYE86_25545, NYE86_25740, NYE86_27440, NYE86_35850; beta-glucosidase: NYE86_05940, NYE86_22440, NYE86_24505.
Prunasin <=> Amygdalin. Prunasin + D-Glucose <=> Amygdalin + H2O (R02985, EC 3.2.1.21). Catalysed by beta-glucosidase: NYE86_02095, NYE86_07645, NYE86_12975, NYE86_22940, NYE86_25545, NYE86_25740, NYE86_27440, NYE86_35850; beta-glucosidase: NYE86_05940, NYE86_22440, NYE86_24505.
Quercetin <=> Isoquercitrin. Isoquercitrin + H2O <=> Quercetin + beta-D-Glucose (R13065, EC 3.2.1.21). Catalysed by beta-glucosidase: NYE86_02095, NYE86_07645, NYE86_12975, NYE86_22940, NYE86_25545, NYE86_25740, NYE86_27440, NYE86_35850; beta-glucosidase: NYE86_05940, NYE86_22440, NYE86_24505.
4-Coumaryl alcohol <=> p-Hydroxyphenyl lignin (R04007, EC 1.11.1.21). Catalysed by catalase-peroxidase: katG.
Coniferyl alcohol <=> Guaiacyl lignin (R02596, EC 1.11.1.21). Catalysed by catalase-peroxidase: katG.
Sinapyl alcohol <=> Syringyl lignin (R03919, EC 1.11.1.21). Catalysed by catalase-peroxidase: katG.
Itaconate <=> Itaconyl-CoA. ATP + Itaconate + CoA <=> ADP + Orthophosphate + Itaconyl-CoA (R02404, EC 6.2.1.5). Catalysed by succinyl-CoA synthetase alpha subunit: sucD; succinyl-CoA synthetase beta subunit: sucC.
2-Deoxy-5-keto-D-gluconic acid 6-phosphate <=> 2-Deoxy-5-keto-D-gluconic acid. 2-Deoxy-5-keto-D-gluconic acid + ATP <=> 2-Deoxy-5-keto-D-gluconic acid 6-phosphate + ADP (R05661, EC 2.7.1.92). Catalysed by 5-dehydro-2-deoxygluconokinase: iolC (NYE86_24405).
D-Fructose 6-phosphate <=> D-Fructose 1,6-bisphosphate. Diphosphate + D-Fructose 6-phosphate <=> Orthophosphate + D-Fructose 1,6-bisphosphate (R00764, EC 2.7.1.90). Catalysed by ATP-dependent phosphofructokinase / diphosphate-dependent phosphofructokinase: NYE86_09295, NYE86_16310, NYE86_27590.
D-Ribulose 5-phosphate <=> D-Ribulose. ATP + D-Ribulose <=> ADP + D-Ribulose 5-phosphate (R01526, EC 2.7.1.16). Catalysed by L-ribulokinase: araB (NYE86_22675), araB (NYE86_28395).
GTP <=> Guanosine 3'-diphosphate 5'-triphosphate. ATP + GTP <=> AMP + Guanosine 3'-diphosphate 5'-triphosphate (R00429, EC 2.7.6.5). Catalysed by GTP diphosphokinase / guanosine-3',5'-bis(diphosphate) 3'-diphosphatase: NYE86_12260, NYE86_26055.
Guanosine 3'-diphosphate 5'-triphosphate <=> Guanosine 3',5'-bis(diphosphate). Guanosine 3'-diphosphate 5'-triphosphate + H2O <=> Guanosine 3',5'-bis(diphosphate) + Orthophosphate (R03409, EC 3.6.1.11, 3.6.1.40). Catalysed by exopolyphosphatase / guanosine-5'-triphosphate,3'-diphosphate pyrophosphatase: NYE86_04830, NYE86_32555.
Guanosine 3',5'-bis(diphosphate) <=> GDP. Guanosine 3',5'-bis(diphosphate) + H2O <=> GDP + Diphosphate (R00336, EC 3.1.7.2). Catalysed by GTP diphosphokinase / guanosine-3',5'-bis(diphosphate) 3'-diphosphatase: NYE86_12260, NYE86_26055.
GDP <=> GTP. GTP + Pyruvate <=> GDP + Phosphoenolpyruvate (R00430, EC 2.7.1.40). Catalysed by pyruvate kinase: pyk.
GTP <=> 3',5'-Cyclic GMP. GTP <=> 3',5'-Cyclic GMP + Diphosphate (R00434, EC 4.6.1.1). Catalysed by adenylate cyclase: NYE86_30370; adenylate cyclase, class 2: NYE86_00570.
Guanine <=> GMP. GMP + Diphosphate <=> Guanine + 5-Phospho-alpha-D-ribose 1-diphosphate (R01229, EC 2.4.2.8). Catalysed by hypoxanthine phosphoribosyltransferase: hpt (NYE86_03425).
Xanthine <=> Xanthosine 5'-phosphate. Xanthosine 5'-phosphate + Diphosphate <=> Xanthine + 5-Phospho-alpha-D-ribose 1-diphosphate (R02142, EC 2.4.2.8). Catalysed by hypoxanthine phosphoribosyltransferase: hpt.
Xanthosine 5'-phosphate <=> Xanthosine. Xanthosine 5'-phosphate + H2O <=> Xanthosine + Orthophosphate (R02719, EC 3.1.3.5). Catalysed by 5'-nucleotidase: NYE86_05770.
Xanthosine <=> Xanthine. Xanthosine + Orthophosphate <=> Xanthine + alpha-D-Ribose 1-phosphate (R02297, EC 2.4.2.1). Catalysed by purine-nucleoside phosphorylase: NYE86_30440.
dGTP <=> dGMP. dGTP + H2O <=> dGMP + Diphosphate (R01855, EC 3.6.1.-). Catalysed by XTP/dITP diphosphohydrolase: rdgB (NYE86_05670).
dGTP <=> Deoxyguanosine. dGTP + H2O <=> Deoxyguanosine + Triphosphate (R01856, EC 3.1.5.1). Catalysed by dGTPase: NYE86_07360.
Deoxyguanosine <=> dGMP. dGMP + H2O <=> Deoxyguanosine + Orthophosphate (R01968, EC 3.1.3.5). Catalysed by 5'-nucleotidase: NYE86_05770.
Deoxyguanosine <=> Guanine. Deoxyguanosine + Orthophosphate <=> Guanine + 2-Deoxy-D-ribose 1-phosphate (R01969, EC 2.4.2.1). Catalysed by purine-nucleoside phosphorylase: NYE86_30440.
Tetrahydrofolate <=> 10-Formyltetrahydrofolate. 10-Formyltetrahydrofolate + H2O <=> Formate + Tetrahydrofolate (R00944, EC 3.5.1.10). Catalysed by formyltetrahydrofolate deformylase: purU (NYE86_04020).
Folinic acid <=> 5,10-Methenyltetrahydrofolate. ATP + Folinic acid + H+ <=> ADP + Orthophosphate + 5,10-Methenyltetrahydrofolate (R02301, EC 6.3.3.2). Catalysed by 5-formyltetrahydrofolate cyclo-ligase: NYE86_04385.
Tetrahydrofolate <=> 10-Formyltetrahydrofolate. L-Methionyl-tRNA + 10-Formyltetrahydrofolate <=> Tetrahydrofolate + N-Formylmethionyl-tRNA (R03940, EC 2.1.2.9). Catalysed by methionyl-tRNA formyltransferase: fmt (NYE86_12475), NYE86_16235.
Tetrahydrofolate <=> 5,10-Methenyltetrahydrofolate. 5'-Phosphoribosylglycinamide + 5,10-Methenyltetrahydrofolate + H2O <=> 5'-Phosphoribosyl-N-formylglycinamide + Tetrahydrofolate (R04326, EC 2.1.2.2). Catalysed by phosphoribosylglycinamide formyltransferase 1: purN.
Thiosulfate <=> Sulfite. Thiosulfate + Cyanide ion <=> Sulfite + Thiocyanate (R01931, EC 2.8.1.1). Catalysed by thiosulfate/3-mercaptopyruvate sulfurtransferase: NYE86_25520, NYE86_33485.
Adenylyl sulfate <=> P1,P4-Bis(5'-adenosyl)tetraphosphate. Adenylyl sulfate + ATP <=> Sulfate + P1,P4-Bis(5'-adenosyl)tetraphosphate (R01618, EC 2.7.7.53). Catalysed by ATP adenylyltransferase: NYE86_12175.
AMP <=> Adenosine. ATP + Adenosine <=> ADP + AMP (R00185, EC 2.7.1.20). Catalysed by adenosine kinase: NYE86_09115, NYE86_23085.
Adenosine <=> Adenine. Adenosine + Orthophosphate <=> Adenine + alpha-D-Ribose 1-phosphate (R01561, EC 2.4.2.1). Catalysed by purine-nucleoside phosphorylase: NYE86_30440; purine-nucleoside/S-methyl-5'-thioadenosine phosphorylase / adenosine deaminase: pgeF.
AMP <=> Adenine. AMP + Diphosphate <=> Adenine + 5-Phospho-alpha-D-ribose 1-diphosphate (R00190, EC 2.4.2.7). Catalysed by adenine phosphoribosyltransferase: NYE86_12255.
P1,P4-Bis(5'-adenosyl)tetraphosphate <=> ADP. ADP + ATP <=> Orthophosphate + P1,P4-Bis(5'-adenosyl)tetraphosphate (R00126, EC 2.7.7.53). Catalysed by ATP adenylyltransferase: NYE86_12175.
ATP <=> 3',5'-Cyclic AMP. ATP <=> 3',5'-Cyclic AMP + Diphosphate (R00089, EC 4.6.1.1). Catalysed by adenylate cyclase: NYE86_30370; adenylate cyclase, class 2: NYE86_00570.
dATP <=> dADP. dATP + Pyruvate <=> dADP + Phosphoenolpyruvate (R01138, EC 2.7.1.40). Catalysed by pyruvate kinase: pyk.
dADP <=> dAMP. ATP + dAMP <=> ADP + dADP (R01547, EC 2.7.4.3). Catalysed by adenylate kinase: NYE86_31310, NYE86_32995.
dAMP <=> Deoxyadenosine. dAMP + H2O <=> Deoxyadenosine + Orthophosphate (R02088, EC 3.1.3.5). Catalysed by 5'-nucleotidase: NYE86_05770.
Deoxyadenosine <=> Deoxyinosine. Deoxyadenosine + H2O <=> Deoxyinosine + Ammonia (R02556, EC 3.5.4.4). Catalysed by adenosine deaminase: NYE86_30595, NYE86_31625.
Deoxyadenosine <=> Adenine. Deoxyadenosine + Orthophosphate <=> Adenine + 2-Deoxy-D-ribose 1-phosphate (R02557, EC 2.4.2.1). Catalysed by purine-nucleoside phosphorylase: NYE86_30440.
Methanesulfonic acid <=> Sulfite. Methanesulfonic acid + Reduced FMN + Oxygen <=> FMN + Sulfite + H2O + Formaldehyde (R10206, EC 1.14.14.34, 1.14.14.5). Catalysed by FMN reductase: NYE86_04275; alkanesulfonate monooxygenase: NYE86_02995.
L-Methionine <=> Methanethiol. L-Methionine + H2O <=> Methanethiol + Ammonia + 2-Oxobutanoate (R00654, EC 4.4.1.11). Catalysed by methionine-gamma-lyase: NYE86_15900.
Cob(I)yrinate a,c diamide <=> Adenosyl cobyrinate a,c diamide. Cob(I)yrinate a,c diamide + ATP <=> Adenosyl cobyrinate a,c diamide + Triphosphate (R05220, EC 2.5.1.17). Catalysed by cob(I)alamin adenosyltransferase: NYE86_27830; cob(I)alamin adenosyltransferase: cobO.
1-(5'-Phosphoribosyl)-5-amino-4-imidazolecarboxamide <=> 5-Amino-4-imidazolecarboxyamide. 1-(5'-Phosphoribosyl)-5-amino-4-imidazolecarboxamide + Diphosphate <=> 5-Amino-4-imidazolecarboxyamide + 5-Phospho-alpha-D-ribose 1-diphosphate (R04378, EC 2.4.2.7). Catalysed by adenine phosphoribosyltransferase: NYE86_12255.
Hypoxanthine <=> Deoxyinosine. Deoxyinosine + Orthophosphate <=> Hypoxanthine + 2-Deoxy-D-ribose 1-phosphate (R02748, EC 2.4.2.1). Catalysed by purine-nucleoside phosphorylase: NYE86_30440.
IMP <=> Hypoxanthine. IMP + Diphosphate <=> Hypoxanthine + 5-Phospho-alpha-D-ribose 1-diphosphate (R01132, EC 2.4.2.8). Catalysed by hypoxanthine phosphoribosyltransferase: hpt.
IMP <=> GMP. IMP + Ammonia + NADP+ <=> GMP + NADPH + H+ (R01134, EC 1.7.1.7). Catalysed by GMP reductase: NYE86_12505.
Dimethylallyl diphosphate <=> tRNA containing 6-isopentenyladenosine. Dimethylallyl diphosphate + tRNA adenine <=> Diphosphate + tRNA containing 6-isopentenyladenosine (R01122, EC 2.5.1.75). Catalysed by tRNA dimethylallyltransferase: miaA (NYE86_26070).
3-Methyl-2-oxobutanoic acid <=> L-Valine. L-Valine + Pyruvate <=> 3-Methyl-2-oxobutanoic acid + L-Alanine (R01215, EC 2.6.1.66). Catalysed by alanine-synthesizing transaminase: NYE86_30105.
3-Methyl-2-oxobutanoic acid <=> L-Valine. L-Valine + H2O + NAD+ <=> 3-Methyl-2-oxobutanoic acid + Ammonia + NADH + H+ (R01434, EC 1.4.1.23). Catalysed by valine dehydrogenase (NAD+): NYE86_02000.
3-Methyl-2-oxobutanoic acid <=> [Dihydrolipoyllysine-residue (2-methylpropanoyl)transferase] S-(2-methylpropanoyl)dihydrolipoyllysine. 3-Methyl-2-oxobutanoic acid + Enzyme N6-(lipoyl)lysine <=> [Dihydrolipoyllysine-residue (2-methylpropanoyl)transferase] S-(2-methylpropanoyl)dihydrolipoyllysine + CO2 (R01701, EC 1.2.4.4). Catalysed by 2-oxoisovalerate dehydrogenase E1 component subunit alpha: pdhA; 2-oxoisovalerate dehydrogenase E1 component subunit beta: NYE86_00340, NYE86_00455.
2-Oxobutanoate <=> 2-(alpha-Hydroxypropyl)thiamine diphosphate. 2-Oxobutanoate + Thiamin diphosphate <=> 2-(alpha-Hydroxypropyl)thiamine diphosphate + CO2 (R10996, EC 1.2.4.4). Catalysed by 2-oxoisovalerate dehydrogenase E1 component subunit alpha: pdhA; 2-oxoisovalerate dehydrogenase E1 component subunit beta: NYE86_00340, NYE86_00455.
2-(alpha-Hydroxypropyl)thiamine diphosphate <=> Enzyme N6-(S-propyldihydrolipoyl)lysine. 2-(alpha-Hydroxypropyl)thiamine diphosphate + Enzyme N6-(lipoyl)lysine <=> Enzyme N6-(S-propyldihydrolipoyl)lysine + Thiamin diphosphate (R10997, EC 1.2.4.4). Catalysed by 2-oxoisovalerate dehydrogenase E1 component subunit alpha: pdhA; 2-oxoisovalerate dehydrogenase E1 component subunit beta: NYE86_00340, NYE86_00455.
(S)-3-Methyl-2-oxopentanoic acid <=> [Dihydrolipoyllysine-residue (2-methylpropanoyl)transferase] S-(2-methylbutanoyl)dihydrolipoyllysine. (S)-3-Methyl-2-oxopentanoic acid + Enzyme N6-(lipoyl)lysine <=> [Dihydrolipoyllysine-residue (2-methylpropanoyl)transferase] S-(2-methylbutanoyl)dihydrolipoyllysine + CO2 (R04225, EC 1.2.4.4). Catalysed by 2-oxoisovalerate dehydrogenase E1 component subunit alpha: pdhA; 2-oxoisovalerate dehydrogenase E1 component subunit beta: NYE86_00340, NYE86_00455.
alpha-D-Glucose <=> D-Fructose (R00878, EC 5.3.1.5). Catalysed by xylose isomerase: xylA (NYE86_30285).
D-Fructose <=> D-Fructose 6-phosphate. ATP + D-Fructose <=> ADP + D-Fructose 6-phosphate (R00760, EC 2.7.1.4). Catalysed by fructokinase: NYE86_19180.
D-Fructose 1-phosphate <=> Glycerone phosphate. D-Fructose 1-phosphate <=> Glycerone phosphate + D-Glyceraldehyde (R02568, EC 4.1.2.13). Catalysed by fructose-bisphosphate aldolase, class II: NYE86_06345, fbaA.
alpha-D-Glucose <=> beta-D-Glucose (R01602, EC 5.1.3.3). Catalysed by aldose 1-epimerase: NYE86_12865, NYE86_22660, NYE86_33950.
beta-D-Glucose <=> beta-D-Glucose 6-phosphate. ATP + beta-D-Glucose <=> ADP + beta-D-Glucose 6-phosphate (R01600, EC 2.7.1.2). Catalysed by glucokinase: NYE86_03540, NYE86_09240, NYE86_24370.
beta-D-Glucose <=> beta-D-Glucose 6-phosphate. Polyphosphate + beta-D-Glucose <=> Polyphosphate + beta-D-Glucose 6-phosphate (R02187, EC 2.7.1.63). Catalysed by polyphosphate glucokinase: NYE86_29865.
alpha-D-Glucose 6-phosphate <=> alpha-D-Glucose. Protein N(pi)-phospho-L-histidine + D-Glucose <=> Protein histidine + alpha-D-Glucose 6-phosphate (R02738, EC 2.7.1.199). Catalysed by sugar PTS system EIIA component: NYE86_14545.
CTP <=> CMP. CTP + H2O <=> CMP + Diphosphate (R00515, EC 3.6.1.-). Catalysed by nucleoside triphosphate pyrophosphatase: NYE86_30395.
CMP <=> Cytidine. CMP + H2O <=> Cytidine + Orthophosphate (R00511, EC 3.1.3.5). Catalysed by 5'-nucleotidase: NYE86_05770.
Cytidine <=> Uridine. Cytidine + H2O <=> Uridine + Ammonia (R01878, EC 3.5.4.5). Catalysed by cytidine deaminase: NYE86_30610.
Uracil <=> Pseudouridine 5'-phosphate. Uracil + D-Ribose 5-phosphate <=> Pseudouridine 5'-phosphate + H2O (R01055, EC 4.2.1.70). Catalysed by pseudouridylate synthase: NYE86_23845.
CDP <=> CMP. ATP + CMP <=> ADP + CDP (R00512, EC 2.7.4.25). Catalysed by CMP/dCMP kinase: cmk (NYE86_10715).
dCTP <=> dUTP. dCTP + H2O <=> dUTP + Ammonia (R02325, EC 3.5.4.13). Catalysed by dCTP deaminase: dcd (NYE86_34130).
dUDP <=> dUMP. ATP + dUMP <=> ADP + dUDP (R02098, EC 2.7.4.9). Catalysed by dTMP kinase: tmk.
D-Proline <=> 1-Pyrroline-2-carboxylate. D-Proline + Oxygen <=> 1-Pyrroline-2-carboxylate + Hydrogen peroxide (R02894, EC 1.4.3.3). Catalysed by D-amino-acid oxidase: NYE86_35335.
Cadaverine <=> 5-Aminopentanal. Cadaverine + H2O + Oxygen <=> 5-Aminopentanal + Ammonia + Hydrogen peroxide (R06740, EC 1.4.3.21). Catalysed by primary-amine oxidase: NYE86_13770.
L-Serine <=> Dehydroalanine. L-Serine <=> Dehydroalanine + H2O (R00590, EC 4.3.1.17). Catalysed by L-serine dehydratase: NYE86_27390.
L-Serine <=> L-Cysteine. L-Serine + Hydrogen sulfide <=> L-Cysteine + H2O (R00891, EC 4.2.1.22). Catalysed by cystathionine beta-synthase: NYE86_04890.
L-Serine <=> 5,10-Methylenetetrahydromethanopterin. L-Serine + 5,6,7,8-Tetrahydromethanopterin <=> 5,10-Methylenetetrahydromethanopterin + Glycine + H2O (R09099, EC 2.1.2.1). Catalysed by glycine hydroxymethyltransferase: NYE86_13625, NYE86_27385.
D-Glycerate <=> 2-Hydroxy-3-oxopropanoate. D-Glycerate + NAD+ <=> 2-Hydroxy-3-oxopropanoate + NADH + H+ (R01745, EC 1.1.1.60). Catalysed by 2-hydroxy-3-oxopropionate reductase: NYE86_24640.
D-Glycerate <=> 2-Hydroxy-3-oxopropanoate. D-Glycerate + NADP+ <=> 2-Hydroxy-3-oxopropanoate + NADPH + H+ (R01747, EC 1.1.1.60). Catalysed by 2-hydroxy-3-oxopropionate reductase: NYE86_24640.
Chitin <=> N-Acetyl-D-glucosamine. Chitin + H2O <=> N-Acetyl-D-glucosamine + Chitin (R01206, EC 3.2.1.14). Catalysed by chitinase: NYE86_05825, NYE86_28285, NYE86_29705.
Chitin <=> Chitobiose. Chitin + H2O <=> Chitobiose + Chitin (R02334, EC 3.2.1.14). Catalysed by chitinase: NYE86_05825, NYE86_28285, NYE86_29705.
Chitobiose <=> N-Acetyl-D-glucosamine. Chitobiose + H2O <=> 2 N-Acetyl-D-glucosamine (R00022, EC 3.2.1.52). Catalysed by beta-N-acetylhexosaminidase: NYE86_06090, NYE86_13145, NYE86_28965, NYE86_34495; hexosaminidase: NYE86_05505, NYE86_22000, NYE86_24715.
Uroporphyrinogen I <=> Coproporphyrinogen I. Uroporphyrinogen I <=> Coproporphyrinogen I + 4 CO2 (R04972, EC 4.1.1.37). Catalysed by uroporphyrinogen decarboxylase: hemE.
Protoporphyrin <=> Magnesium protoporphyrin. ATP + Protoporphyrin + Magnesium cation + H2O <=> ADP + Orthophosphate + Magnesium protoporphyrin + 2 H+ (R03877, EC 6.6.1.1). Catalysed by magnesium chelatase subunit D: NYE86_10250.
Heme <=> Heme O. Heme + H2O + trans,trans-Farnesyl diphosphate <=> Heme O + Diphosphate (R07411, EC 2.5.1.141). Catalysed by heme o synthase: NYE86_10005.
Heme O <=> Heme A. Heme O + H2O + 2 Acceptor <=> Heme A + 2 Reduced acceptor (R07412, EC 1.17.99.9). Catalysed by heme a synthase: NYE86_10020.
Hydroxyproline <=> L-1-Pyrroline-3-hydroxy-5-carboxylate. Hydroxyproline + NAD+ <=> L-1-Pyrroline-3-hydroxy-5-carboxylate + NADH + H+ (R03291, EC 1.5.1.2). Catalysed by pyrroline-5-carboxylate reductase: proC.
Hydroxyproline <=> L-1-Pyrroline-3-hydroxy-5-carboxylate. Hydroxyproline + NADP+ <=> L-1-Pyrroline-3-hydroxy-5-carboxylate + NADPH + H+ (R03293, EC 1.5.1.2). Catalysed by pyrroline-5-carboxylate reductase: proC.
alpha-D-Ribose 1-phosphate <=> D-Ribose 5-phosphate (R01057, EC 5.4.2.2). Catalysed by phosphoglucomutase: pgm.
UMP <=> UTP. UTP + H2O <=> UMP + Diphosphate (R00662, EC 3.6.1.-). Catalysed by nucleoside triphosphate pyrophosphatase: NYE86_30395.
UMP <=> Uridine. UMP + H2O <=> Uridine + Orthophosphate (R00963, EC 3.1.3.5). Catalysed by 5'-nucleotidase: NYE86_05770.
UMP <=> Uracil. UMP + Diphosphate <=> Uracil + 5-Phospho-alpha-D-ribose 1-diphosphate (R00966, EC 2.4.2.9). Catalysed by uracil phosphoribosyltransferase: upp (NYE86_35305); pyrimidine operon attenuation protein / uracil phosphoribosyltransferase: pyrR (NYE86_12395).
Thiamin diphosphate <=> Thiamin monophosphate. Thiamin diphosphate + H2O <=> Thiamin monophosphate + Orthophosphate (R00615, EC 3.6.1.-). Catalysed by ribosome biogenesis GTPase / thiamine phosphate phosphatase: rsgA.
Thiamin diphosphate <=> Thiamin triphosphate. Thiamin diphosphate + ADP <=> Thiamin triphosphate + AMP (R11319, EC 2.7.4.3). Catalysed by adenylate kinase: NYE86_31310, NYE86_32995.
1-Phosphatidyl-D-myo-inositol <=> Inositol 1-phosphate. 1-Phosphatidyl-D-myo-inositol + H2O <=> Inositol 1-phosphate + 1,2-Diacyl-sn-glycerol (R03332, EC 3.1.4.3). Catalysed by phospholipase C: NYE86_13105, NYE86_19885, NYE86_22355, NYE86_34050, NYE86_34430.
Inositol 1-phosphate <=> myo-Inositol. Inositol 1-phosphate + H2O <=> myo-Inositol + Orthophosphate (R01185, EC 3.1.3.25). Catalysed by myo-inositol-1(or 4)-monophosphatase: NYE86_25495.
myo-Inositol <=> 2,4,6/3,5-Pentahydroxycyclohexanone. myo-Inositol + NAD+ <=> 2,4,6/3,5-Pentahydroxycyclohexanone + NADH + H+ (R01183, EC 1.1.1.18). Catalysed by myo-inositol 2-dehydrogenase / D-chiro-inositol 1-dehydrogenase: NYE86_24395.
2,4,6/3,5-Pentahydroxycyclohexanone <=> 3D-3,5/4-Trihydroxycyclohexane-1,2-dione. 2,4,6/3,5-Pentahydroxycyclohexanone <=> 3D-3,5/4-Trihydroxycyclohexane-1,2-dione + H2O (R02782, EC 4.2.1.44). Catalysed by inosose dehydratase: NYE86_24400.
3D-3,5/4-Trihydroxycyclohexane-1,2-dione <=> 5-Deoxy-D-glucuronate. 3D-3,5/4-Trihydroxycyclohexane-1,2-dione + H2O <=> 5-Deoxy-D-glucuronate (R08603, EC 3.7.1.22). Catalysed by 3D-(3,5/4)-trihydroxycyclohexane-1,2-dione acylhydrolase (decyclizing): iolD (NYE86_24415).
5-Deoxy-D-glucuronate <=> 2-Deoxy-5-keto-D-gluconic acid (R08503, EC 5.3.1.30). Catalysed by 5-deoxy-glucuronate isomerase: iolB (NYE86_24410).
1-Phosphatidyl-D-myo-inositol <=> Phosphatidyl-myo-inositol monomannoside. GDP-D-mannose + 1-Phosphatidyl-D-myo-inositol <=> GDP + Phosphatidyl-myo-inositol monomannoside (R12038, EC 2.4.1.345). Catalysed by phosphatidyl-myo-inositol alpha-mannosyltransferase: NYE86_12200.
Triacylated phosphatidyl-myo-inositol monomannoside <=> Triacylated phosphatidyl-myo-inositol dimannoside. GDP-D-mannose + Triacylated phosphatidyl-myo-inositol monomannoside <=> GDP + Triacylated phosphatidyl-myo-inositol dimannoside (R12041, EC 2.4.1.346). Catalysed by phosphatidyl-myo-inositol dimannoside synthase: NYE86_09230.
Triacylated phosphatidyl-myo-inositol dimannoside <=> Triacylated phosphatidyl-myo-inositol trimannoside. GDP-D-mannose + Triacylated phosphatidyl-myo-inositol dimannoside <=> GDP + Triacylated phosphatidyl-myo-inositol trimannoside (R11994, EC 2.4.1.-). Catalysed by alpha-1,6-mannosyltransferase: NYE86_14410.
Phosphatidyl-myo-inositol monomannoside <=> Phosphatidyl-myo-inositol dimannoside. GDP-D-mannose + Phosphatidyl-myo-inositol monomannoside <=> GDP + Phosphatidyl-myo-inositol dimannoside (R12040, EC 2.4.1.346). Catalysed by phosphatidyl-myo-inositol dimannoside synthase: NYE86_09230.
Menaquinone <=> Menaquinol. Menaquinone + H+ + NADH <=> Menaquinol + NAD+ (R02964, EC 1.6.5.2). Catalysed by NAD(P)H dehydrogenase (quinone): NYE86_07385, NYE86_11880, NYE86_19640, NYE86_31820.
4-Hydroxybenzoate <=> 4-Hydroxybenzaldehyde. 4-Hydroxybenzaldehyde + NAD+ + H2O <=> 4-Hydroxybenzoate + NADH + H+ (R01293, EC 1.2.1.28). Catalysed by benzaldehyde dehydrogenase (NAD): NYE86_13555.
3,4-Dihydroxybenzoate <=> 4-Carboxy-2-hydroxymuconate semialdehyde. 3,4-Dihydroxybenzoate + Oxygen <=> 4-Carboxy-2-hydroxymuconate semialdehyde (R01632, EC 1.13.11.8). Catalysed by protocatechuate 4,5-dioxygenase, beta chain: NYE86_01340.
2-Polyprenyl-6-methoxy-1,4-benzoquinone <=> 2-Polyprenyl-3-methyl-6-methoxy-1,4-benzoquinone. 2-Polyprenyl-6-methoxy-1,4-benzoquinone + S-Adenosyl-L-methionine <=> 2-Polyprenyl-3-methyl-6-methoxy-1,4-benzoquinone + S-Adenosyl-L-homocysteine (R08774). Catalysed by demethylmenaquinone methyltransferase / 2-methoxy-6-polyprenyl-1,4-benzoquinol methylase: NYE86_32090.
Links Ubiquinol and Ubiquinone. 2 Ubiquinol + Oxygen + 4 H+ <=> 2 Ubiquinone + 2 H2O + 4 H+ (R11325, EC 7.1.1.7). Catalysed by cytochrome bd ubiquinol oxidase subunit I: NYE86_22330, NYE86_35765; cytochrome bd ubiquinol oxidase subunit II: NYE86_22325, cydB (NYE86_35760).
meso-2,6-Diaminoheptanedioate <=> UDP-N-acetylmuramoyl-L-alanyl-gamma-D-glutamyl-meso-2,6-diaminopimelate. ATP + UDP-N-acetylmuramoyl-L-alanyl-D-glutamate + meso-2,6-Diaminoheptanedioate <=> ADP + Orthophosphate + UDP-N-acetylmuramoyl-L-alanyl-gamma-D-glutamyl-meso-2,6-diaminopimelate (R02788, EC 6.3.2.13). Catalysed by UDP-N-acetylmuramoyl-L-alanyl-D-glutamate--2,6-diaminopimelate ligase: NYE86_09455.
UDP-N-acetylmuramoyl-L-alanyl-gamma-D-glutamyl-meso-2,6-diaminopimelate <=> UDP-N-acetylmuramoyl-L-alanyl-D-glutamyl-6-carboxy-L-lysyl-D-alanyl-D-alanine. ATP + UDP-N-acetylmuramoyl-L-alanyl-gamma-D-glutamyl-meso-2,6-diaminopimelate + D-Alanyl-D-alanine <=> ADP + Orthophosphate + UDP-N-acetylmuramoyl-L-alanyl-D-glutamyl-6-carboxy-L-lysyl-D-alanyl-D-alanine (R04617, EC 6.3.2.10). Catalysed by UDP-N-acetylmuramoyl-tripeptide--D-alanyl-D-alanine ligase: murF (NYE86_09460).
UDP-N-acetylmuramoyl-L-alanyl-D-glutamyl-6-carboxy-L-lysyl-D-alanyl-D-alanine <=> Undecaprenyl-diphospho-N-acetylmuramoyl-L-alanyl-D-glutamyl-meso-2,6-diaminopimeloyl-D-alanyl-D-alanine. UDP-N-acetylmuramoyl-L-alanyl-D-glutamyl-6-carboxy-L-lysyl-D-alanyl-D-alanine + di-trans,poly-cis-Undecaprenyl phosphate <=> UMP + Undecaprenyl-diphospho-N-acetylmuramoyl-L-alanyl-D-glutamyl-meso-2,6-diaminopimeloyl-D-alanyl-D-alanine (R05630, EC 2.7.8.13). Catalysed by phospho-N-acetylmuramoyl-pentapeptide-transferase: mraY (NYE86_09465).
Undecaprenyl-diphospho-N-acetylmuramoyl-L-alanyl-D-glutamyl-meso-2,6-diaminopimeloyl-D-alanyl-D-alanine <=> Undecaprenyl-diphospho-N-acetylmuramoyl-(N-acetylglucosamine)-L-alanyl-D-glutamyl-meso-2,6-diaminopimeloyl-D-alanyl-D-alanine. Undecaprenyl-diphospho-N-acetylmuramoyl-L-alanyl-D-glutamyl-meso-2,6-diaminopimeloyl-D-alanyl-D-alanine + UDP-N-acetyl-alpha-D-glucosamine <=> Undecaprenyl-diphospho-N-acetylmuramoyl-(N-acetylglucosamine)-L-alanyl-D-glutamyl-meso-2,6-diaminopimeloyl-D-alanyl-D-alanine + UDP (R05032, EC 2.4.1.227). Catalysed by UDP-N-acetylglucosamine--N-acetylmuramyl-(pentapeptide) pyrophosphoryl-undecaprenol N-acetylglucosamine transferase: NYE86_02460, murG (NYE86_09480).
Sucrose <=> D-Glucose + D-Fructose. Sucrose + H2O <=> D-Fructose + D-Glucose (R00801, EC 3.2.1.20). Catalysed by alpha-glucosidase: NYE86_08655, NYE86_08845, NYE86_14515, NYE86_20980.
UDP-glucose <=> alpha,alpha'-Trehalose 6-phosphate. UDP-glucose + alpha-D-Glucose 6-phosphate <=> UDP + alpha,alpha'-Trehalose 6-phosphate (R02737, EC 2.4.1.15). Catalysed by trehalose 6-phosphate synthase: NYE86_03570.
alpha,alpha'-Trehalose 6-phosphate <=> alpha,alpha-Trehalose. alpha,alpha'-Trehalose 6-phosphate + H2O <=> alpha,alpha-Trehalose + Orthophosphate (R02778, EC 3.1.3.12). Catalysed by trehalose 6-phosphate phosphatase: otsB (NYE86_03555).
Cellulose <=> Cellobiose. Cellulose + H2O <=> Cellulose + Cellobiose (R02886, EC 3.2.1.91). Catalysed by cellulose 1,4-beta-cellobiosidase: NYE86_04515.
Cellobiose <=> D-Glucose. Cellobiose + H2O <=> 2 D-Glucose (R00306, EC 3.2.1.21). Catalysed by beta-glucosidase: NYE86_02095, NYE86_07645, NYE86_12975, NYE86_22940, NYE86_25545, NYE86_25740, NYE86_27440, NYE86_35850; beta-glucosidase: NYE86_05940, NYE86_22440, NYE86_24505.

This pathway is Metabolic pathways - Actinacidiphila bryophytorum.
KEGG pathway abry01100
